Lactobacillus agilis strain UMNLA7 (Tjmoutinho/Lactobacillus): One carbon pool by folate
Organism: Ligilactobacillus agilis
10 reactions and 6 genes.
The model file names no subsystems; reactions are grouped by the subsystem or pathway that their identifiers have in BiGG, VMH, KEGG or MetaCyc, so a group may be only a fragment of its pathway.

1. 5,10-methylenetetrahydrofolate:NADP+ oxidoreductase, EC 1.5.1.5
   NADP + 5-10-Methylenetetrahydrofolate ⇌ NADPH + 5-10-Methenyltetrahydrofolate  (cytosol)
   Genes: 1601_._6_._peg_._1187 and 1601_._6_._peg_._1187

2. 5,10-Methenyltetrahydrofolate 5-hydrolase(decyclizing), EC 3.5.4.9
   H2O + 5-10-Methenyltetrahydrofolate ⇌ H+ + 10-Formyltetrahydrofolate  (cytosol)
   Genes: 1601_._6_._peg_._1891 or (1601_._6_._peg_._1187 and 1601_._6_._peg_._1187)

3. Formate:tetrahydrofolate ligase (ADP-forming), EC 6.3.4.3
   ATP + Formate + Tetrahydrofolate ⇌ ADP + Phosphate + 10-Formyltetrahydrofolate  (cytosol)
   Genes: 1601_._6_._peg_._1891

4. rxn03005, EC 2.1.2.2
   2 H+ + Tetrahydrofolate + N-Formyl-GAR ⇌ H2O + 5-10-Methenyltetrahydrofolate + GAR  (cytosol)
   Genes: 1601_._6_._peg_._197

5. S-Aminomethyldihydrolipoylprotein:(6S)-tetrahydrofolate aminomethyltransferase (ammonia-forming), EC 2.1.2.10
   H2O + 5-10-Methenyltetrahydrofolate ⇌ H+ + 5-Formyltetrahydrofolate  (cytosol)
   Genes: 1601_._6_._peg_._197

6. 5-Formyltetrahydrofolate:L-glutamate N-formiminotransferase, EC 2.1.2.5
   L-Glutamate + 5-Formyltetrahydrofolate ⇌ H+ + Tetrahydrofolate + N-Formyl-L-glutamate  (cytosol)
   Genes: 1601_._6_._peg_._1985

7. 5,6,7,8-Tetrahydrofolate:NADP+ oxidoreductase, EC 1.5.1.3
   NADP + Tetrahydrofolate ⇌ NADPH + H+ + Dihydrofolate  (cytosol)
   Genes: 1601_._6_._peg_._348

8. Dihydrofolate:NADP+ oxidoreductase, EC 1.5.1.3
   NADP + Dihydrofolate ⇌ NADPH + H+ + Folate  (cytosol)
   Genes: 1601_._6_._peg_._348

9. 5-Formyltetrahydrofolate cyclo-ligase (ADP-forming), EC 6.3.3.2
   ATP + 5-Formyltetrahydrofolate → ADP + Phosphate + 5-10-Methenyltetrahydrofolate  (cytosol)
   Genes: 1601_._6_._peg_._2002

10. 5-methyltetrahydrofolate:NAD+ oxidoreductase, EC 1.5.1.20
   NADH + H+ + 5-10-Methylenetetrahydrofolate → NAD + 5-Methyltetrahydrofolate  (cytosol)

Genes: 1601_._6_._peg_._1187, 1601_._6_._peg_._1985, 1601_._6_._peg_._1891, 1601_._6_._peg_._2002, 1601_._6_._peg_._197, 1601_._6_._peg_._348